Cardiolipin Biosynthesis CL(16:0/i-17:0/19:0/i-20:0) (SMP0283105)

Organism: Mus musculus
Category: Metabolite Pathway / Metabolic

Description:
Cardiolipin (CL) is an important component of the inner mitochondrial membrane where it constitutes about 20% of the total lipid composition. It is essential for the optimal function of numerous enzymes that are involved in mitochondrial energy metabolism (Wikipedia). Cardiolipin biosynthesis occurs mainly in the mitochondria, but there also exists an alternative synthesis route for CDP-diacylglycerol that takes place in the endoplasmic reticulum. This second route may supplement this pathway. All membrane-localized enzymes are coloured dark green in the image. First, dihydroxyacetone phosphate (or glycerone phosphate) from glycolysis is used by the cytosolic enzyme glycerol-3-phosphate dehydrogenase [NAD(+)] to synthesize sn-glycerol 3-phosphate. Second, the mitochondrial outer membrane enzyme glycerol-3-phosphate acyltransferase esterifies an acyl-group to the sn-1 position of sn-glycerol 3-phosphate to form 1-acyl-sn-glycerol 3-phosphate (lysophosphatidic acid or LPA). Third, the enzyme 1-acyl-sn-glycerol-3-phosphate acyltransferase converts LPA into phosphatidic acid (PA or 1,2-diacyl-sn-glycerol 3-phosphate) by esterifying an acyl-group to the sn-2 position of the glycerol backbone. PA is then transferred to the inner mitochondrial membrane to continue cardiolipin synthesis. Fourth, magnesium-dependent phosphatidate cytidylyltransferase catalyzes the conversion of PA into CDP-diacylglycerol. Fifth, CDP-diacylglycerol--glycerol-3-phosphate 3-phosphatidyltransferase synthesizes phosphatidylglycerophosphate (PGP). Sixth, phosphatidylglycerophosphatase and protein-tyrosine phosphatase dephosphorylates PGP to form phosphatidylglycerol (PG). Last, cardiolipin synthase catalyzes the synthesis of cardiolipin by transferring a phosphatidyl group from a second CDP-diacylglycerol to PG. It requires a divalent metal cation cofactor.

References:
PMID 3027100, PMID 3755721, PMID 3015943, PMID 1721057, PMID 16682971, PMID 16141072